Heriocheircanceri (maureencarey/paradigm): Transport
Organism: an organism or community that the file does not name
107 reactions and 19 genes.
The model file names no subsystems; reactions are grouped by the subsystem or pathway that their identifiers have in BiGG, VMH, KEGG or MetaCyc, so a group may be only a fragment of its pathway.

reaction | equation | compartment | EC | gene rule | PMID
Sulfate transport via ABC system | ATP [cytosol] + H2O [cytosol] + Sulfate [extracellular space] => ADP [cytosol] + H+ [cytosol] + Phosphate [cytosol] + Sulfate [cytosol] | several | 3.6.3.25 | A0H76_2301-t39_1-p1 | -
D-xylose transport via ABC system | ATP [cytosol] + H2O [cytosol] + D-Xylose [extracellular space] => ADP [cytosol] + H+ [cytosol] + Phosphate [cytosol] + D-Xylose [cytosol] | several | - | A0H76_1742-t39_1-p1 | -
Thiosulfate transport via ABC system | ATP [cytosol] + H2O [cytosol] + Thiosulfate [extracellular space] => ADP [cytosol] + H+ [cytosol] + Phosphate [cytosol] + Thiosulfate [cytosol] | several | 3.6.3.25 | A0H76_2301-t39_1-p1 | -
D-methionine transport via ABC system | ATP [cytosol] + H2O [cytosol] + D-Methionine [extracellular space] => ADP [cytosol] + H+ [cytosol] + D-Methionine [cytosol] + Phosphate [cytosol] | several | - | A0H76_1975-t39_1-p1 or A0H76_2301-t39_1-p1 | -
Spermidine transport via ABC system | ATP [cytosol] + H2O [cytosol] + Spermidine [extracellular space] => ADP [cytosol] + H+ [cytosol] + Phosphate [cytosol] + Spermidine [cytosol] | several | 3.6.3.31 | A0H76_2107-t39_1-p1 | -
Trehalose  transport via ABC system | ATP [cytosol] + H2O [cytosol] + Trehalose [extracellular space] => ADP [cytosol] + H+ [cytosol] + Phosphate [cytosol] + Trehalose [cytosol] | several | - | A0H76_1742-t39_1-p1 | -
Iron (III) transport via ABC system | ATP [cytosol] + Iron (Fe3+) [extracellular space] + H2O [cytosol] => ADP [cytosol] + Iron (Fe3+) [cytosol] + H+ [cytosol] + Phosphate [cytosol] | several | 3.6.3.30 | A0H76_173-t39_1-p1 or A0H76_1975-t39_1-p1 or A0H76_2301-t39_1-p1 | -
Putrescine transport via ABC system | ATP [cytosol] + H2O [cytosol] + Putrescine [extracellular space] => ADP [cytosol] + H+ [cytosol] + Phosphate [cytosol] + Putrescine [cytosol] | several | 3.6.3.31 | A0H76_2107-t39_1-p1 | -
Na+/K+ Exchanging ATPase | ATP [cytosol] + H2O [cytosol] + Potassium [extracellular space] + Sodium [cytosol] => ADP [cytosol] + H+ [cytosol] + Potassium [cytosol] + Sodium [extracellular space] + Phosphate [cytosol] | several | 3.6.3.9 | A0H76_603-t39_1-p1 | -
Inositol transport in via ABC transport | ATP [cytosol] + H2O [cytosol] + Myo-Inositol [extracellular space] => ADP [cytosol] + H+ [cytosol] + Myo-Inositol [cytosol] + Phosphate [cytosol] | several | - | A0H76_1742-t39_1-p1 | -
Calcium efflux  via ABC system | ATP [cytosol] + Calcium [cytosol] + H2O [cytosol] => ADP [cytosol] + Calcium [extracellular space] + H+ [cytosol] + Phosphate [cytosol] | several | 3.6.3.8 | A0H76_924-t39_1-p1 | -
Ferrichrome transport via ABC system | ATP [cytosol] + Ferrichrome C24H38FeN9O11 [extracellular space] + H2O [cytosol] => ADP [cytosol] + Ferrichrome C24H38FeN9O11 [cytosol] + H+ [cytosol] + Phosphate [cytosol] | several | - | A0H76_2301-t39_1-p1 | -
Cobalt transport via ABC system | ATP [cytosol] + Co2+ [extracellular space] + H2O [cytosol] => ADP [cytosol] + Co2+ [cytosol] + H+ [cytosol] + Phosphate [cytosol] | several | - | A0H76_1975-t39_1-p1 or A0H76_2392-t39_1-p1 or A0H76_2393-t39_1-p1 | -
Maltose transport via ABC system | ATP [cytosol] + H2O [cytosol] + Maltose [extracellular space] => ADP [cytosol] + H+ [cytosol] + Maltose [cytosol] + Phosphate [cytosol] | several | 3.6.3.19 | A0H76_1742-t39_1-p1 | -
Zinc transport via ABC system | ATP [cytosol] + H2O [cytosol] + Zinc [extracellular space] => ADP [cytosol] + H+ [cytosol] + Phosphate [cytosol] + Zinc [cytosol] | several | 3.6.3.5 | A0H76_1372-t39_1-p1 or A0H76_1975-t39_1-p1 | -
Iron  III  dicitrate transport via ABC system | ATP [cytosol] + 2 Citrate [extracellular space] + Iron (Fe3+) [extracellular space] + H2O [cytosol] => ADP [cytosol] + 2 Citrate [cytosol] + Iron (Fe3+) [cytosol] + H+ [cytosol] + Phosphate [cytosol] | several | - | A0H76_1372-t39_1-p1 | -
L-glutamine transport via ABC system | ATP [cytosol] + L-Glutamine [extracellular space] + H2O [cytosol] => ADP [cytosol] + L-Glutamine [cytosol] + H+ [cytosol] + Phosphate [cytosol] | several | 3.6.3.21 | A0H76_1975-t39_1-p1 | -
MALTHPabc | ATP [cytosol] + H2O [cytosol] + Maltoheptaose [extracellular space] => ADP [cytosol] + H+ [cytosol] + Maltoheptaose [cytosol] + Phosphate [cytosol] | several | - | A0H76_1742-t39_1-p1 | -
Taurine transport via ABC system | ATP [cytosol] + H2O [cytosol] + Taurine C2H7NO3S [extracellular space] => ADP [cytosol] + H+ [cytosol] + Phosphate [cytosol] + Taurine C2H7NO3S [cytosol] | several | 3.6.3.36 | A0H76_804-t39_1-p1 | -
Iron (II) transport via ABC system | ATP [cytosol] + Fe2+ [extracellular space] + H2O [cytosol] => ADP [cytosol] + Fe2+ [cytosol] + H+ [cytosol] + Phosphate [cytosol] | several | - | A0H76_173-t39_1-p1 | -
L-glutamate transport via ABC system | ATP [cytosol] + L-Glutamate [extracellular space] + H2O [cytosol] => ADP [cytosol] + L-Glutamate [cytosol] + H+ [cytosol] + Phosphate [cytosol] | several | 3.6.3.21 | A0H76_2301-t39_1-p1 | -
L-methionine transport via ABC system | ATP [cytosol] + H2O [cytosol] + L-Methionine [extracellular space] => ADP [cytosol] + H+ [cytosol] + L-Methionine [cytosol] + Phosphate [cytosol] | several | - | A0H76_1975-t39_1-p1 or A0H76_2301-t39_1-p1 | -
Magnesium transport via ABC system | ATP [cytosol] + H2O [cytosol] + Magnesium [extracellular space] => ADP [cytosol] + H+ [cytosol] + Magnesium [cytosol] + Phosphate [cytosol] | several | 3.6.3.2 | A0H76_924-t39_1-p1 | -
Manganese transport via ABC system | ATP [cytosol] + H2O [cytosol] + Manganese [extracellular space] => ADP [cytosol] + H+ [cytosol] + Manganese [cytosol] + Phosphate [cytosol] | several | 3.6.3.35 | A0H76_1372-t39_1-p1 or A0H76_1975-t39_1-p1 | -
Nickel transport via ABC system | ATP [cytosol] + H2O [cytosol] + Nickel [extracellular space] => ADP [cytosol] + H+ [cytosol] + Nickel [cytosol] + Phosphate [cytosol] | several | 3.6.3.24 | A0H76_2301-t39_1-p1 | -
D-glucose transport via ABC system | ATP [cytosol] + D-Glucose [extracellular space] + H2O [cytosol] => ADP [cytosol] + D-Glucose [cytosol] + H+ [cytosol] + Phosphate [cytosol] | several | 3.6.3.17 | A0H76_1742-t39_1-p1 | -
L methionine R oxide transport via ABC system | ATP [cytosol] + H2O [cytosol] + L methionine R oxide [extracellular space] => ADP [cytosol] + H+ [cytosol] + L methionine R oxide [cytosol] + Phosphate [cytosol] | several | - | A0H76_1975-t39_1-p1 or A0H76_2301-t39_1-p1 | -
L methionine S oxide transport via ABC system | ATP [cytosol] + H2O [cytosol] + L Methionine S oxide [extracellular space] => ADP [cytosol] + H+ [cytosol] + L Methionine S oxide [cytosol] + Phosphate [cytosol] | several | - | A0H76_1975-t39_1-p1 or A0H76_2301-t39_1-p1 | -
Maltotriose transport via ABC system | ATP [cytosol] + H2O [cytosol] + Maltotriose [extracellular space] => ADP [cytosol] + H+ [cytosol] + Maltotriose [cytosol] + Phosphate [cytosol] | several | 3.6.3 | - | -
L-proline transport via ABC system | ATP [cytosol] + H2O [cytosol] + L-Proline [extracellular space] => ADP [cytosol] + H+ [cytosol] + Phosphate [cytosol] + L-Proline [cytosol] | several | - | - | -
L-leucine transport via ABC system | ATP [cytosol] + H2O [cytosol] + L-Leucine [extracellular space] => ADP [cytosol] + H+ [cytosol] + L-Leucine [cytosol] + Phosphate [cytosol] | several | - | - | -
ATP synthase three protons for one ATP | ADP [cytosol] + 3 H+ [extracellular space] + Phosphate [cytosol] => ATP [cytosol] + H2O [cytosol] + 2 H+ [cytosol] | several | - | - | -
Molybdate transport via ABC system | ATP [cytosol] + H2O [cytosol] + Molybdate [extracellular space] => ADP [cytosol] + H+ [cytosol] + Molybdate [cytosol] + Phosphate [cytosol] | several | 3.6.3.29 | - | -
Manganese transport in via proton symport | H+ [extracellular space] + Manganese [extracellular space] => H+ [cytosol] + Manganese [cytosol] | several | - | - | -
Pyrophosphate energized proton pump | H2O [cytosol] + Diphosphate [cytosol] => H+ [extracellular space] + 2 Phosphate [cytosol] | several | 3.6.1.1 | - | -
L-alanine transport via ABC system | L-Alanine [extracellular space] + ATP [cytosol] + H2O [cytosol] => ADP [cytosol] + L-Alanine [cytosol] + H+ [cytosol] + Phosphate [cytosol] | several | - | - | -
L aspartate reversible transport via proton symport | L-Aspartate [extracellular space] + H+ [extracellular space] => L-Aspartate [cytosol] + H+ [cytosol] | several | - | - | -
L glutamate transport via proton symport  reversible | L-Glutamate [extracellular space] + H+ [extracellular space] => L-Glutamate [cytosol] + H+ [cytosol] | several | - | - | -
Maltohexaose transport via ABC system | ATP [cytosol] + H2O [cytosol] + Maltohexaose [extracellular space] => ADP [cytosol] + H+ [cytosol] + Maltohexaose [cytosol] + Phosphate [cytosol] | several | - | - | -
Potassium ABC transporter | ATP [cytosol] + H2O [cytosol] + Potassium [extracellular space] => ADP [cytosol] + H+ [cytosol] + Potassium [cytosol] + Phosphate [cytosol] | several | 3.6.3.10, 3.6.3.12 | - | -
L-histidine transport via ABC system | ATP [cytosol] + H2O [cytosol] + L-Histidine [extracellular space] => ADP [cytosol] + H+ [cytosol] + L-Histidine [cytosol] + Phosphate [cytosol] | several | 3.6.3.21 | - | -
Phosphatidylglycerol transport via ABC system (n-C14:1, periplasm) | ATP [cytosol] + H2O [cytosol] + Phosphatidylglycerol (ditetradec-7-enoyl, n-C14:1) [cytosol] => ADP [cytosol] + H+ [cytosol] + Phosphatidylglycerol (ditetradec-7-enoyl, n-C14:1) [extracellular space] + Phosphate [cytosol] | several | - | A0H76_142-t39_1-p1 or A0H76_1855-t39_1-p1 | -
Phosphatidylglycerol transport via ABC system (n-C18:0, periplasm) | ATP [cytosol] + H2O [cytosol] + Phosphatidylglycerol (dioctadecanoyl, n-C18:0) [cytosol] => ADP [cytosol] + H+ [cytosol] + Phosphatidylglycerol (dioctadecanoyl, n-C18:0) [extracellular space] + Phosphate [cytosol] | several | - | A0H76_142-t39_1-p1 or A0H76_1855-t39_1-p1 | -
Tungstate transport via ABC system (periplasm) | ATP [cytosol] + H2O [cytosol] + Tungstate [extracellular space] => ADP [cytosol] + H+ [cytosol] + Phosphate [cytosol] + Tungstate [cytosol] | several | - | A0H76_2301-t39_1-p1 | -
1,4-alpha-D-glucan transport via ABC system (periplasm) | 1,4-alpha-D-glucan [extracellular space] + ATP [cytosol] + H2O [cytosol] => 1,4-alpha-D-glucan [cytosol] + ADP [cytosol] + H+ [cytosol] + Phosphate [cytosol] | several | - | A0H76_2107-t39_1-p1 or A0H76_2319-t39_1-p1 | -
Phosphatidylglycerophosphate transport via ABC system (n-C14:0, periplasm) | ATP [cytosol] + H2O [cytosol] + Phosphatidylglycerophosphate (ditetradecanoyl, n-C14:0) [cytosol] => ADP [cytosol] + H+ [cytosol] + Phosphatidylglycerophosphate (ditetradecanoyl, n-C14:0) [extracellular space] + Phosphate [cytosol] | several | - | A0H76_142-t39_1-p1 or A0H76_1855-t39_1-p1 | -
Arabinose modified core oligosaccharide lipid A transport via ABC system (periplasm to extracellular) | 4-Amino-4-deoxy-L-arabinose modified core oligosaccharide lipid A [extracellular space] + ATP [cytosol] + H2O [cytosol] => 4-Amino-4-deoxy-L-arabinose modified core oligosaccharide lipid A [cytosol] + ADP [cytosol] + H+ [cytosol] + Phosphate [cytosol] | several | - | A0H76_1055-t39_1-p1 | -
Phosphatidylglycerol transport via ABC system (n-C16:0, periplasm) | ATP [cytosol] + H2O [cytosol] + Phosphatidylglycerol (dihexadecanoyl, n-C16:0) [cytosol] => ADP [cytosol] + H+ [cytosol] + Phosphatidylglycerol (dihexadecanoyl, n-C16:0) [extracellular space] + Phosphate [cytosol] | several | - | A0H76_142-t39_1-p1 or A0H76_1855-t39_1-p1 | -
O16 antigen (x4) core oligosaccharide lipid A transport via ABC system (periplasm to extracellular) | ATP [cytosol] + H2O [cytosol] + (O16 antigen)x4 core oligosaccharide lipid A [extracellular space] => ADP [cytosol] + H+ [cytosol] + (O16 antigen)x4 core oligosaccharide lipid A [cytosol] + Phosphate [cytosol] | several | - | A0H76_1055-t39_1-p1 | -
Phosphatidylglycerol transport via ABC system (n-C12:0, periplasm) | ATP [cytosol] + H2O [cytosol] + Phosphatidylglycerol (didodecanoyl, n-C12:0) [cytosol] => ADP [cytosol] + H+ [cytosol] + Phosphatidylglycerol (didodecanoyl, n-C12:0) [extracellular space] + Phosphate [cytosol] | several | - | A0H76_142-t39_1-p1 or A0H76_1855-t39_1-p1 | -
Phosphatidylglycerophosphate transport via ABC system (n-C12:0, periplasm) | ATP [cytosol] + H2O [cytosol] + Phosphatidylglycerophosphate (didodecanoyl, n-C12:0) [cytosol] => ADP [cytosol] + H+ [cytosol] + Phosphatidylglycerophosphate (didodecanoyl, n-C12:0) [extracellular space] + Phosphate [cytosol] | several | - | A0H76_142-t39_1-p1 or A0H76_1855-t39_1-p1 | -
Phosphatidylglycerol transport via ABC system (n-C14:0, periplasm) | ATP [cytosol] + H2O [cytosol] + Phosphatidylglycerol (ditetradecanoyl, n-C14:0) [cytosol] => ADP [cytosol] + H+ [cytosol] + Phosphatidylglycerol (ditetradecanoyl, n-C14:0) [extracellular space] + Phosphate [cytosol] | several | - | A0H76_142-t39_1-p1 or A0H76_1855-t39_1-p1 | -
Phosphatidylglycerophosphate transport via ABC system (n-C14:1, periplasm) | ATP [cytosol] + H2O [cytosol] + Phosphatidylglycerophosphate (ditetradec-7-enoyl, n-C14:1) [cytosol] => ADP [cytosol] + H+ [cytosol] + Phosphatidylglycerophosphate (ditetradec-7-enoyl, n-C14:1) [extracellular space] + Phosphate [cytosol] | several | - | A0H76_142-t39_1-p1 or A0H76_1855-t39_1-p1 | -
Phosphatidylglycerol transport via ABC system (n-C18:1, periplasm) | ATP [cytosol] + H2O [cytosol] + Phosphatidylglycerol (dioctadec-11-enoyl, n-C18:1) [cytosol] => ADP [cytosol] + H+ [cytosol] + Phosphatidylglycerol (dioctadec-11-enoyl, n-C18:1) [extracellular space] + Phosphate [cytosol] | several | - | A0H76_142-t39_1-p1 or A0H76_1855-t39_1-p1 | -
Fatty-acid-CoA ligase (decanoate transport via vectoral Co-A coupling) | ATP [cytosol] + CoA [cytosol] + Decanoate (n-C10:0) [extracellular space] + H+ [extracellular space] => AMP [cytosol] + Decanoyl-CoA (n-C10:0CoA) [cytosol] + H+ [cytosol] + Diphosphate [cytosol] | several | - | A0H76_558-t39_1-p1 | -
Fatty-acid-CoA ligase (hexadecenoate transport via vectoral Co-A coupling) | ATP [cytosol] + CoA [cytosol] + H+ [extracellular space] + Hexadecenoate (n-C16:1) [extracellular space] => AMP [cytosol] + H+ [cytosol] + Hexadecenoyl-CoA (n-C16:1CoA) [cytosol] + Diphosphate [cytosol] | several | - | A0H76_558-t39_1-p1 | -
Fatty-acid-CoA ligase (octadecanoate transport via vectoral Co-A coupling) | ATP [cytosol] + CoA [cytosol] + H+ [extracellular space] + Octadecanoate (n-C18:0) [extracellular space] => AMP [cytosol] + H+ [cytosol] + Diphosphate [cytosol] + Stearoyl-CoA (n-C18:0CoA) [cytosol] | several | - | A0H76_558-t39_1-p1 | -
Phosphatidylglycerophosphate transport via ABC system (n-C16:1, periplasm) | ATP [cytosol] + H2O [cytosol] + Phosphatidylglycerophosphate (dihexadec-9-enoyl, n-C16:1) [cytosol] => ADP [cytosol] + H+ [cytosol] + Phosphatidylglycerophosphate (dihexadec-9-enoyl, n-C16:1) [extracellular space] + Phosphate [cytosol] | several | - | A0H76_142-t39_1-p1 or A0H76_1855-t39_1-p1 | -
Enterobacterial common antigen (x4) core oligosaccharide lipid A transport via ABC system (periplasm to extracellular) | ATP [cytosol] + (enterobacterial common antigen)x4 core oligosaccharide lipid A [extracellular space] + H2O [cytosol] => ADP [cytosol] + (enterobacterial common antigen)x4 core oligosaccharide lipid A [cytosol] + H+ [cytosol] + Phosphate [cytosol] | several | - | A0H76_1055-t39_1-p1 | -
Phosphatidylglycerophosphate transport via ABC system (n-C18:0, periplasm) | ATP [cytosol] + H2O [cytosol] + Phosphatidylglycerophosphate (dioctadecanoyl, n-C18:0) [cytosol] => ADP [cytosol] + H+ [cytosol] + Phosphatidylglycerophosphate (dioctadecanoyl, n-C18:0) [extracellular space] + Phosphate [cytosol] | several | - | A0H76_142-t39_1-p1 or A0H76_1855-t39_1-p1 | -
Core oligosaccharide lipid A diphosphate transport via ABC system (periplasm to extracellular) | ATP [cytosol] + Core oligosaccharide lipid A diphosphate [extracellular space] + H2O [cytosol] => ADP [cytosol] + Core oligosaccharide lipid A diphosphate [cytosol] + H+ [cytosol] + Phosphate [cytosol] | several | - | A0H76_1055-t39_1-p1 | -
Phosphoethanolamine lipid A transport via ABC system (periplasm to extracellular) | ATP [cytosol] + Phosphoethanolamine KDO(2)-lipid (A) [extracellular space] + H2O [cytosol] => ADP [cytosol] + Phosphoethanolamine KDO(2)-lipid (A) [cytosol] + H+ [cytosol] + Phosphate [cytosol] | several | - | A0H76_1055-t39_1-p1 | -
Phosphatidate transport via ABC system (n-C16:1, periplasm) | ATP [cytosol] + H2O [cytosol] + 1,2-dihexadec-9-enoyl-sn-glycerol 3-phosphate [cytosol] => ADP [cytosol] + H+ [cytosol] + 1,2-dihexadec-9-enoyl-sn-glycerol 3-phosphate [extracellular space] + Phosphate [cytosol] | several | - | A0H76_142-t39_1-p1 or A0H76_1855-t39_1-p1 | -
Phosphatidate transport via ABC system (n-C12:0, periplasm) | ATP [cytosol] + H2O [cytosol] + 1,2-didodecanoyl-sn-glycerol 3-phosphate [cytosol] => ADP [cytosol] + H+ [cytosol] + 1,2-didodecanoyl-sn-glycerol 3-phosphate [extracellular space] + Phosphate [cytosol] | several | - | A0H76_142-t39_1-p1 or A0H76_1855-t39_1-p1 | -
Phosphatidate transport via ABC system (n-C18:0, periplasm) | ATP [cytosol] + H2O [cytosol] + 1,2-dioctadecanoyl-sn-glycerol 3-phosphate [cytosol] => ADP [cytosol] + H+ [cytosol] + 1,2-dioctadecanoyl-sn-glycerol 3-phosphate [extracellular space] + Phosphate [cytosol] | several | - | A0H76_142-t39_1-p1 or A0H76_1855-t39_1-p1 | -
Phosphatidate transport via ABC system (n-C18:1, periplasm) | ATP [cytosol] + H2O [cytosol] + 1,2-dioctadec-11-enoyl-sn-glycerol 3-phosphate [cytosol] => ADP [cytosol] + H+ [cytosol] + 1,2-dioctadec-11-enoyl-sn-glycerol 3-phosphate [extracellular space] + Phosphate [cytosol] | several | - | A0H76_142-t39_1-p1 or A0H76_1855-t39_1-p1 | -
Fatty-acid-CoA ligase (tetradecanoate transport via vectoral Co-A coupling) | ATP [cytosol] + CoA [cytosol] + H+ [extracellular space] + Tetradecanoate (n-C14:0) [extracellular space] => AMP [cytosol] + H+ [cytosol] + Diphosphate [cytosol] + Tetradecanoyl-CoA (n-C14:0CoA) [cytosol] | several | - | A0H76_558-t39_1-p1 | -
Iron (III) transport via ABC system (GTP) (periplasm) | Iron (Fe3+) [extracellular space] + GTP [cytosol] + H2O [cytosol] => Iron (Fe3+) [cytosol] + GDP [cytosol] + H+ [cytosol] + Phosphate [cytosol] | several | - | A0H76_532-t39_1-p1 | -
Fatty-acid-CoA ligase (tetradecenoate transport via vectoral Co-A coupling) | ATP [cytosol] + CoA [cytosol] + H+ [extracellular space] + Tetradecenoate (n-C14:1) [extracellular space] => AMP [cytosol] + H+ [cytosol] + Diphosphate [cytosol] + Tetradecenoyl-CoA (n-C14:1CoA) [cytosol] | several | - | A0H76_558-t39_1-p1 | -
Fatty-acid-CoA ligase (hexadecanoate transport via vectoral Co-A coupling) | ATP [cytosol] + CoA [cytosol] + H+ [extracellular space] + Hexadecanoate (n-C16:0) [extracellular space] => AMP [cytosol] + H+ [cytosol] + Palmitoyl-CoA (n-C16:0CoA) [cytosol] + Diphosphate [cytosol] | several | - | A0H76_558-t39_1-p1 | -
Fatty-acid-CoA ligase (dodecanoate transport via vectoral Co-A coupling) | ATP [cytosol] + CoA [cytosol] + Dodecanoate (n-C12:0) [extracellular space] + H+ [extracellular space] => AMP [cytosol] + Dodecanoyl-CoA (n-C12:0CoA) [cytosol] + H+ [cytosol] + Diphosphate [cytosol] | several | - | A0H76_558-t39_1-p1 | -
Phosphatidate transport via ABC system (n-C14:1, periplasm) | ATP [cytosol] + H2O [cytosol] + 1,2-ditetradec-7-enoyl-sn-glycerol 3-phosphate [cytosol] => ADP [cytosol] + H+ [cytosol] + 1,2-ditetradec-7-enoyl-sn-glycerol 3-phosphate [extracellular space] + Phosphate [cytosol] | several | - | A0H76_142-t39_1-p1 or A0H76_1855-t39_1-p1 | -
Fatty-acid-CoA ligase (octadecenoate transport via vectoral Co-A coupling) | ATP [cytosol] + CoA [cytosol] + H+ [extracellular space] + Octadecenoate (n-C18:1) [extracellular space] => AMP [cytosol] + H+ [cytosol] + Octadecenoyl-CoA (n-C18:1CoA) [cytosol] + Diphosphate [cytosol] | several | - | A0H76_558-t39_1-p1 | -
Isethionate transport via ABC system (periplasm) | ATP [cytosol] + H2O [cytosol] + Isethionic acid [extracellular space] => ADP [cytosol] + H+ [cytosol] + Isethionic acid [cytosol] + Phosphate [cytosol] | several | - | A0H76_1742-t39_1-p1 or A0H76_2393-t39_1-p1 or A0H76_804-t39_1-p1 | -
Fatty-acid-CoA ligase (octanoate transport via vectoral Co-A coupling) | ATP [cytosol] + CoA [cytosol] + H+ [extracellular space] + Octanoate (n-C8:0) [extracellular space] => AMP [cytosol] + H+ [cytosol] + Octanoyl-CoA (n-C8:0CoA) [cytosol] + Diphosphate [cytosol] | several | - | A0H76_558-t39_1-p1 | -
Phosphatidylglycerol transport via ABC system (n-C16:1, periplasm) | ATP [cytosol] + H2O [cytosol] + Phosphatidylglycerol (dihexadec-9-enoyl, n-C16:1) [cytosol] => ADP [cytosol] + H+ [cytosol] + Phosphatidylglycerol (dihexadec-9-enoyl, n-C16:1) [extracellular space] + Phosphate [cytosol] | several | - | A0H76_142-t39_1-p1 or A0H76_1855-t39_1-p1 | -
Geobacter metallireucens modelified lipid A transport via ABC system (periplasm) | ATP [cytosol] + H2O [cytosol] + Heptosyl-glucosyl-heptosyl-heptosyl-kdo2-lipidA [cytosol] => ADP [cytosol] + H+ [cytosol] + Heptosyl-glucosyl-heptosyl-heptosyl-kdo2-lipidA [extracellular space] + Phosphate [cytosol] | several | - | A0H76_142-t39_1-p1 | -
Fatty-acid-CoA ligase (hexanoate transport via vectoral Co-A coupling) | ATP [cytosol] + CoA [cytosol] + H+ [extracellular space] + Hexanoate (n-C6:0) [extracellular space] => AMP [cytosol] + H+ [cytosol] + Hexanoyl-CoA (n-C6:0CoA) [cytosol] + Diphosphate [cytosol] | several | - | A0H76_558-t39_1-p1 | -
Geobacter metallireucens modelified lipid A transport via ABC system (periplasm) | ATP [cytosol] + H2O [cytosol] + Heptosyl-glucosyl-heptosyl-heptosyl-kdo2-lipidA (glucosediamine) [cytosol] => ADP [cytosol] + H+ [cytosol] + Heptosyl-glucosyl-heptosyl-heptosyl-kdo2-lipidA (glucosediamine) [extracellular space] + Phosphate [cytosol] | several | - | A0H76_142-t39_1-p1 | -
Phosphatidylglycerophosphate transport via ABC system (n-C16:0, periplasm) | ATP [cytosol] + H2O [cytosol] + Phosphatidylglycerophosphate (dihexadecanoyl, n-C16:0) [cytosol] => ADP [cytosol] + H+ [cytosol] + Phosphatidylglycerophosphate (dihexadecanoyl, n-C16:0) [extracellular space] + Phosphate [cytosol] | several | - | A0H76_142-t39_1-p1 or A0H76_1855-t39_1-p1 | -
Phosphatidylglycerophosphate transport via ABC system (n-C18:1, periplasm) | ATP [cytosol] + H2O [cytosol] + Phosphatidylglycerophosphate (dioctadec-11-enoyl, n-C18:1) [cytosol] => ADP [cytosol] + H+ [cytosol] + Phosphatidylglycerophosphate (dioctadec-11-enoyl, n-C18:1) [extracellular space] + Phosphate [cytosol] | several | - | A0H76_142-t39_1-p1 or A0H76_1855-t39_1-p1 | -
Butanesulfonate transport via ABC system (periplasm) | ATP [cytosol] + Butanesulfonate [extracellular space] + H2O [cytosol] => ADP [cytosol] + Butanesulfonate [cytosol] + H+ [cytosol] + Phosphate [cytosol] | several | - | A0H76_1742-t39_1-p1 or A0H76_2393-t39_1-p1 or A0H76_804-t39_1-p1 | -
Phosphatidate transport via ABC system (n-C16:0, periplasm) | ATP [cytosol] + H2O [cytosol] + 1,2-dihexadecanoyl-sn-glycerol 3-phosphate [cytosol] => ADP [cytosol] + H+ [cytosol] + 1,2-dihexadecanoyl-sn-glycerol 3-phosphate [extracellular space] + Phosphate [cytosol] | several | - | A0H76_142-t39_1-p1 or A0H76_1855-t39_1-p1 | -
Phosphatidate transport via ABC system (n-C14:0, periplasm) | ATP [cytosol] + H2O [cytosol] + 1,2-ditetradecanoyl-sn-glycerol 3-phosphate [cytosol] => ADP [cytosol] + H+ [cytosol] + 1,2-ditetradecanoyl-sn-glycerol 3-phosphate [extracellular space] + Phosphate [cytosol] | several | - | A0H76_142-t39_1-p1 or A0H76_1855-t39_1-p1 | -
Iron transport from ferric-dicitrate via ABC system (periplasm) | ATP [cytosol] + Fe(III)dicitrate [extracellular space] + H2O [cytosol] => ADP [cytosol] + 2 Citrate [cytosol] + Iron (Fe3+) [cytosol] + H+ [cytosol] + Phosphate [cytosol] | several | - | A0H76_2301-t39_1-p1 | -
Protein_t | protein [cytosol] => protein [extracellular] | several | - | - | -
ethanolaminephosphotransferase | CDPethanolamine + 0.01 diacylglycerols (total) <=> CMP + H+ + 0.01 Phosphatidylethanolamine | cytosol | - | - | -
lipid5 | Phosphatidylethanolamine <=> Phosphatidylethanolamine (didodecanoyl, n-C12:0) + Phosphatidylethanolamine (ditetradecanoyl, n-C14:0) + Phosphatidylethanolamine (ditetradec-7-enoyl, n-C14:1) + Phosphatidylethanolamine (dihexadecanoyl, n-C16:0) + Phosphatidylethanolamine (dihexadec-9enoyl, n-C16:1) + Phosphatidylethanolamine (dioctadecanoyl, n-C18:0) + Phosphatidylethanolamine (dioctadec-11-enoyl, n-C18:1) | cytosol | - | - | -
Phosphatidylethanolamine transport via ABC system (n-C12:0, periplasm) | ATP [cytosol] + H2O [cytosol] + Phosphatidylethanolamine (didodecanoyl, n-C12:0) [cytosol] => ADP [cytosol] + H+ [cytosol] + Phosphatidylethanolamine (didodecanoyl, n-C12:0) [extracellular space] + Phosphate [cytosol] | several | - | A0H76_142-t39_1-p1 or A0H76_1855-t39_1-p1 | -
Phosphatidylethanolamine transport via ABC system (n-C14:0, periplasm) | ATP [cytosol] + H2O [cytosol] + Phosphatidylethanolamine (ditetradecanoyl, n-C14:0) [cytosol] => ADP [cytosol] + H+ [cytosol] + Phosphatidylethanolamine (ditetradecanoyl, n-C14:0) [extracellular space] + Phosphate [cytosol] | several | - | A0H76_142-t39_1-p1 or A0H76_1855-t39_1-p1 | -
Phosphatidylethanolamine transport via ABC system (n-C14:1, periplasm) | ATP [cytosol] + H2O [cytosol] + Phosphatidylethanolamine (ditetradec-7-enoyl, n-C14:1) [cytosol] => ADP [cytosol] + H+ [cytosol] + Phosphatidylethanolamine (ditetradec-7-enoyl, n-C14:1) [extracellular space] + Phosphate [cytosol] | several | - | A0H76_142-t39_1-p1 or A0H76_1855-t39_1-p1 | -
Phosphatidylethanolamine transport via ABC system (n-C16:0, periplasm) | ATP [cytosol] + H2O [cytosol] + Phosphatidylethanolamine (dihexadecanoyl, n-C16:0) [cytosol] => ADP [cytosol] + H+ [cytosol] + Phosphatidylethanolamine (dihexadecanoyl, n-C16:0) [extracellular space] + Phosphate [cytosol] | several | - | A0H76_142-t39_1-p1 or A0H76_1855-t39_1-p1 | -
Phosphatidylethanolamine transport via ABC system (n-C16:1, periplasm) | ATP [cytosol] + H2O [cytosol] + Phosphatidylethanolamine (dihexadec-9enoyl, n-C16:1) [cytosol] => ADP [cytosol] + H+ [cytosol] + Phosphatidylethanolamine (dihexadec-9enoyl, n-C16:1) [extracellular space] + Phosphate [cytosol] | several | - | A0H76_142-t39_1-p1 or A0H76_1855-t39_1-p1 | -
Phosphatidylethanolamine transport via ABC system (n-C18:0, periplasm) | ATP [cytosol] + H2O [cytosol] + Phosphatidylethanolamine (dioctadecanoyl, n-C18:0) [cytosol] => ADP [cytosol] + H+ [cytosol] + Phosphatidylethanolamine (dioctadecanoyl, n-C18:0) [extracellular space] + Phosphate [cytosol] | several | - | A0H76_142-t39_1-p1 or A0H76_1855-t39_1-p1 | -
Phosphatidylethanolamine transport via ABC system (n-C18:1, periplasm) | ATP [cytosol] + H2O [cytosol] + Phosphatidylethanolamine (dioctadec-11-enoyl, n-C18:1) [cytosol] => ADP [cytosol] + H+ [cytosol] + Phosphatidylethanolamine (dioctadec-11-enoyl, n-C18:1) [extracellular space] + Phosphate [cytosol] | several | - | A0H76_142-t39_1-p1 or A0H76_1855-t39_1-p1 | -
Acetoin transport via ABC system | R Acetoin [extracellular space] + ATP [cytosol] + H2O [cytosol] => R Acetoin [cytosol] + ADP [cytosol] + H+ [cytosol] + Phosphate [cytosol] | several | - | A0H76_1739-t39_1-p1 | -
Acetoin efflux  via ABC system | R Acetoin [cytosol] + ATP [cytosol] + H2O [cytosol] => R Acetoin [extracellular space] + ADP [cytosol] + H+ [cytosol] + Phosphate [cytosol] | several | - | A0H76_1739-t39_1-p1 | -
D ribose transport out via ABC system | ATP [cytosol] + H2O [cytosol] + D-Ribose [cytosol] => ADP [cytosol] + H+ [cytosol] + Phosphate [cytosol] + D-Ribose [extracellular space] | several | - | A0H76_2302-t39_1-p1 | -
D-ribose transport via ABC system | ATP [cytosol] + H2O [cytosol] + D-Ribose [extracellular space] => ADP [cytosol] + H+ [cytosol] + Phosphate [cytosol] + D-Ribose [cytosol] | several | 3.6.3.17 | A0H76_1742-t39_1-p1 or A0H76_2302-t39_1-p1 | -
Lipid A transport via ABC system (periplasm to extracellular) | ATP [cytosol] + H2O [cytosol] + KDO(2)-lipid (A) [extracellular space] => ADP [cytosol] + H+ [cytosol] + KDO(2)-lipid (A) [cytosol] + Phosphate [cytosol] | several | - | A0H76_1055-t39_1-p1 | -
Lipid A transport via ABC system (periplasm) | ATP [cytosol] + H2O [cytosol] + KDO(2)-lipid (A) [cytosol] => ADP [cytosol] + H+ [cytosol] + KDO(2)-lipid (A) [extracellular space] + Phosphate [cytosol] | several | - | A0H76_142-t39_1-p1 or A0H76_1855-t39_1-p1 | -
Cold lipid A transport via ABC system (periplasm to extracellular) | ATP [cytosol] + H2O [cytosol] + Cold adapted KDO(2)-lipid (A) [extracellular space] => ADP [cytosol] + H+ [cytosol] + Cold adapted KDO(2)-lipid (A) [cytosol] + Phosphate [cytosol] | several | - | A0H76_1055-t39_1-p1 | -
Lipid (cold) A transport via ABC system (periplasm) | ATP [cytosol] + H2O [cytosol] + Cold adapted KDO(2)-lipid (A) [cytosol] => ADP [cytosol] + H+ [cytosol] + Cold adapted KDO(2)-lipid (A) [extracellular space] + Phosphate [cytosol] | several | - | A0H76_1855-t39_1-p1 | -
Core oligosaccharide lipid A transport via ABC system (periplasm) | ATP [cytosol] + Core oligosaccharide lipid A [cytosol] + H2O [cytosol] => ADP [cytosol] + Core oligosaccharide lipid A [extracellular space] + H+ [cytosol] + Phosphate [cytosol] | several | - | A0H76_1855-t39_1-p1 | -
Core oligosaccharide lipid A transport via ABC system (periplasm to extracellular) | ATP [cytosol] + Core oligosaccharide lipid A [extracellular space] + H2O [cytosol] => ADP [cytosol] + Core oligosaccharide lipid A [cytosol] + H+ [cytosol] + Phosphate [cytosol] | several | - | A0H76_1055-t39_1-p1 | -
KDO(2)-lipid IV A transport via ABC system (periplasm) | ATP [cytosol] + H2O [cytosol] + KDO(2)-lipid IV(A) [cytosol] => ADP [cytosol] + H+ [cytosol] + KDO(2)-lipid IV(A) [extracellular space] + Phosphate [cytosol] | several | - | A0H76_142-t39_1-p1 or A0H76_1855-t39_1-p1 | -
KDO(2)-lipid IV A transport via ABC system (periplasm to extracellular) | ATP [cytosol] + H2O [cytosol] + KDO(2)-lipid IV(A) [extracellular space] => ADP [cytosol] + H+ [cytosol] + KDO(2)-lipid IV(A) [cytosol] + Phosphate [cytosol] | several | - | A0H76_1055-t39_1-p1 | -

Genes: A0H76_2301-t39_1-p1, A0H76_1742-t39_1-p1, A0H76_1975-t39_1-p1, A0H76_1739-t39_1-p1, A0H76_2107-t39_1-p1, A0H76_173-t39_1-p1, A0H76_603-t39_1-p1, A0H76_924-t39_1-p1, A0H76_2302-t39_1-p1, A0H76_2392-t39_1-p1, A0H76_2393-t39_1-p1, A0H76_1372-t39_1-p1, A0H76_804-t39_1-p1, A0H76_1055-t39_1-p1, A0H76_142-t39_1-p1, A0H76_1855-t39_1-p1, A0H76_2319-t39_1-p1, A0H76_558-t39_1-p1, A0H76_532-t39_1-p1